One subsystem of Path2Models BMID000000140943, a genome-scale metabolic model of Mycoplasma arthritidis (strain 158L3-1): 6 reactions and 10 genes.
The model assigns no subsystems; reactions are grouped by the KEGG pathway of their KEGG reaction, so a group may be only a fragment of its pathway. Arrows are two-way because the pipeline did not curate directions.

- H(+) + NADH(2-) + glycerone phosphate ⇌ sn-glycerol 3-phosphate(2-) + NAD(+) in the intracellular. sn-Glycerol-3-phosphate:NAD+ 2-oxidoreductase (EC 1.1.1.261, 1.1.1.8, 1.1.1.94), encoded by MARTH_orf305 or MetaCyc_GHIZ_250_MONOMER. KEGG R00842.
- CoA + 1-acyl-sn-glycerol 3-phosphate ⇌ acyl-CoA + sn-glycerol 3-phosphate(2-) in the intracellular. acyl-CoA:sn-glycerol-3-phosphate 1-O-acyltransferase (EC 2.3.1.15), encoded by MARTH_orf740 or MARTH_orf866 or MetaCyc_GHIZ_559_MONOMER. KEGG R00851.
- a 1,2-diacylglycerol-3-phosphate + CoA ⇌ 1-acyl-sn-glycerol 3-phosphate + acyl-CoA in the intracellular. acyl-CoA:1-acyl-sn-glycerol-3-phosphate 2-O-acyltransferase (EC 2.3.1.51), encoded by MARTH_orf009 or MetaCyc_GHIZ_8_MONOMER. KEGG R02241.
- H(+) + NADPH + glycerone phosphate ⇌ NADP(+) + sn-glycerol 3-phosphate(2-) in the intracellular. sn-Glycerol-3-phosphate:NADP+ 2-oxidoreductase (EC 1.1.1.261, 1.1.1.94), encoded by MARTH_orf305 or MetaCyc_GHIZ_250_MONOMER. KEGG R00844.
- H(+) + CMP + 3-(3-sn-phosphatidyl)-sn-glycerol 1-phosphate ⇌ a CDP-diacylglycerol + sn-glycerol 3-phosphate(2-) in the intracellular. CDP-diacylglycerol:sn-glycerol-3-phosphate 3-phosphatidyltransferase (EC 2.7.8.5), encoded by MARTH_orf335. KEGG R01801.
- H(+) + diphosphate(3-) + a CDP-diacylglycerol ⇌ H(+) + a 1,2-diacylglycerol-3-phosphate + CTP(3-) in the intracellular. CTP:phosphatidate cytidyltransferase (EC 2.7.7.41), encoded by MARTH_orf733 or MetaCyc_GHIZ_553_MONOMER. KEGG R01799.

Genes: MARTH_orf009, MetaCyc_GHIZ_8_MONOMER, MARTH_orf740, MARTH_orf866, MetaCyc_GHIZ_559_MONOMER, MARTH_orf305, MetaCyc_GHIZ_250_MONOMER, MARTH_orf733, MetaCyc_GHIZ_553_MONOMER, MARTH_orf335

Subsystem: Glycerophospholipid metabolism